AGORA2 Staphylococcus epidermidis NIHLM040: CoA synthesis
Organism: Staphylococcus epidermidis NIHLM040
12 reactions and 15 genes.

- apoprotein + CoA => acyl carrier protein + H+ + adenosine 3,5-bismonophosphate(4-) in the cytosol. acyl-carrier protein synthase (EC 2.7.8.7), encoded by HMPREF9986_RS01480 or (HMPREF9986_RS11475 or WP_002497760.1).
- ATP + pantetheine <=> ADP + H+ + Pantetheine 4-phosphate in the cytosol. ATP:Pantothenate 4-Phosphotransferase (EC 2.7.1.33), encoded by 979208.3.2374_8.peg.
- ATP + H+ + Pantetheine 4-phosphate => Dephospho-CoA + Diphosphate in the cytosol. Phosphopantetheine Adenylyltransferase (Ec 2.7.7.3), encoded by 979208.3.1090_15.peg.
- ATP + Dephospho-CoA => ADP + CoA + H+ in the cytosol. Dephospho Coenzyme A Kinase (EC 2.7.1.24), encoded by 979208.3.535_12.peg.
- 2-Dehydropantoate <=> 3-methyl-2-oxobutanoate + formaldehyde in the cytosol. 2 dehydropantoate formaldehyde lyase 3 methyl 2 oxobutanoate forming, encoded by HMPREF9986_RS02545.
- 3-methyl-2-oxobutanoate + H2O + 5,10-Methylenetetrahydrofolate => 2-Dehydropantoate + 5,6,7,8-Tetrahydrofolate in the cytosol. 3-methyl-2-oxobutanoate hydroxymethyltransferase (EC 2.1.2.11), encoded by 979208.3.39.peg.
- 2-Dehydropantoate + H+ + NADPH => NADP+ + (R)-Pantoate in the cytosol. 2-dehydropantoate 2-reductase (EC 1.1.1.169), encoded by 979208.3.1594.peg or 979208.3.40.peg.
- beta-alanine + ATP + (R)-Pantoate => AMP + H+ + (R)-Pantothenate + Diphosphate in the cytosol. pantothenate synthase (EC 6.3.2.1), encoded by 979208.3.38.peg.
- ATP + (R)-Pantothenate => D-4-Phosphopantothenate + ADP + H+ in the cytosol. Pantothenate Kinase (EC 2.7.1.33), encoded by 979208.3.2374_8.peg.
- D-4-Phosphopantothenate + ATP + L-cysteine => N-((R)-4-Phosphopantothenoyl)-L-cysteine + AMP + H+ + Diphosphate in the cytosol. Phosphopantothenate-Cysteine Ligase (EC 6.3.2.-, 6.3.2.5), encoded by HMPREF9986_RS02055 or HMPREF9986_RS05265.
- N-((R)-4-Phosphopantothenoyl)-L-cysteine + H+ => CO2 + Pantetheine 4-phosphate in the cytosol. Phosphopantothenoylcysteine Decarboxylase (EC 4.1.1.36), encoded by 979208.3.1372.peg or 979208.3.2043.peg.
- D-4-Phosphopantothenate + CTP + L-cysteine => N-((R)-4-Phosphopantothenoyl)-L-cysteine + CMP + H+ + Diphosphate in the cytosol. (R)-4-Phosphopantothenate:L-Cysteine Ligase Ec:6.3.2.5, encoded by 979208.3.1372.peg or 979208.3.2043.peg.